One subsystem of AGORA 1.03 Pseudoramibacter alactolyticus ATCC 23263, a genome-scale metabolic model of Pseudoramibacter alactolyticus ATCC 23263: 3 reactions and 3 genes.

1. 5aizc decarboxylase
   5-amino-1-(5-phospho-D-ribosyl)imidazole-4-carboxylate + H+ → 5-amino-1-(5-phospho-D-ribosyl)imidazole + CO2  (cytosol)
   Genes: (g.3589.peg.1295 and unknown gene) or g.3589.peg.1295

2. 5-Nucleotidase (IMP), EC 3.1.3.5, 3.1.3.99
   H2O + IMP → Inosine + phosphate  (cytosol)

3. Xanthine phosphoribosyltransferase, reversible
   Diphosphate + Xanthosine 5-phosphate ⇌ 5-Phospho-alpha-D-ribose 1-diphosphate + Xanthine  (cytosol)
   Genes: g.3589.peg.2355 or g.3589.peg.577

Subsystem: Purine catabolism